GCA_025147485.1 (dienerlab/2026_strain_course): Exchange and demand reactions
Organism: an organism or community that the file does not name
178 reactions.

Boundary reactions, extracellular space, both ways: Phosphate; Mn2+; Zn2+; Sulfate; Putrescine; Co2+; Maltose; L-Arabinose; Ni2+; Spermidine; fe3; H+; Cytidine; Thymidine; Guanosine; L-Malate; Na+; L-Alanine; L-Glutamine; L-Aspartate; L-Leucine; L-Isoleucine; L-Valine; L-Glutamate; L-Tyrosine; L-Arginine; Inosine; Adenosine; NH3; Neu5Ac; Acetate; L-Asparagine; Ca2+; Cu2+; Fe2+; Formate; Fumarate; Galactose; D-Glucose; Glycine; K+; L-Lactate; D-Mannose; L-Methionine; Molybdate; Ornithine; L-Rhamnose; Succinate; L-Tryptophan; Xylose; L-Fucose; D-Lactate; ddca; Myristic acid; Palmitate; ocdca; octadecenoate; Mg; D-Fructose; D-Arabinose; CoA; TRHL; Glycerol; D-Mannitol; CELB; Menaquinone 7; Stachyose; Oxalate; H2O; N-Acetyl-D-glucosamine; CO2; O2; Urea; Acetaldehyde; Ethanol; Formaldehyde; H2S; H2; indol; Nitrous oxide; Methanol; Pyruvate; Heme; L-Lysine; GSH; L-Serine; Sucrose; Uracil; Cl-; D-Ribose; L-Histidine; L-Proline; L-Threonine; LACT; Chorismate; Riboflavin; GLCN; GLUM; Thiamin; Folate; Siroheme; PAN; Glycocholate; Phenylalanine; Taurocholate; Melibiose; 1,2-Diacyl-sn-glycerol dioctadecanoyl.

Boundary reactions, extracellular space, leaves the system: H2S2O3; Arsenite; Cd2+; GABA; L-Inositol; Amylotriose; PPi; Puromycin; Sorbitol; Xanthosine; Decanoate; tetradecenoate; hexadecenoate; Hexanoate; octanoate; Hg2+; Maltotetraose; L-Cysteine; Pb; Maltodextrin; Xylitol; mql7; methymenaquinol 7; methylmenaquinone 7; Clavulanate; (2,1-beta-D-fructan); Deoxycholate; N-Acetyl-beta-D-glucosaminyl-1,3-N-acetyl-D-galactosaminyl-R; -[GalNAc(alpha1->O)]Ser-; N-Acetyl-beta-D-glucosaminyl-1,6-(N-acetyl-beta-D-glucosaminyl-1,3)- N-acetyl-D-galactosaminyl-R; N-Acetyl-D-chondrosamine; Protein-Linked Serine Or Threonine Residue (O-Glycosylation Site)-e0; starch (n=27, 3xalpha1-6, 23xalpha1-4)-e0; Maltotridecaose-e0; Maltoundecaose-e0; Maltooctaose-e0; Maltohexaose-e0; starch (n=19, 3xalpha1-6, 15xalpha1-4)-e0; Cellulose-e0; Xylan-b-1-4-e0; 5-Methylthio-D-ribose; Propionate; (R)-1,2-Propanediol; 1,2-Propanediol; HCN; DMSO; Methyl sulfide; D-Glyceraldehyde; H2O2; NO; Propanal; (CH3)3NO; MTTL; Methane; CO; N2; hn; n-Butanol; Acetone; 1,3-Propanediol; Skatole; Butyrate; Cholate; L-Phenylalanine; D-Galacturonate; NAD; Taurine; Xylan-b-1-4-e0; Agmatine.

Boundary reactions, cytosol, leaves the system: p-Cresol; Biomass.